The Consensus Genome-Scale Metabolic Model of Yeast (hongzhonglu/digital_cell_course): Transport [c, m]
Organism: Saccharomyces cerevisiae S288C
104 reactions and 25 genes.

1. 3-hexaprenyl-4,5-dihydroxybenzoate transport
   3-hexaprenyl-4,5-dihydroxybenzoic acid [cytoplasm] <-> 3-hexaprenyl-4,5-dihydroxybenzoic acid [mitochondrion]
   Evidence: PMID 11583838

2. ADP/ATP transporter
   ADP [cytoplasm] + ATP [mitochondrion] <-> ADP [mitochondrion] + ATP [cytoplasm]
   Genes: PET9 or AAC3 or AAC1
   Evidence: PMID 22672422, 7003152, 14998997

3. carnithine-acetylcarnithine carrier
   (R)-carnitine [mitochondrion] + O-acetylcarnitine [cytoplasm] -> (R)-carnitine [cytoplasm] + O-acetylcarnitine [mitochondrion]
   Genes: CRC1

4. citrate transport
   citrate [cytoplasm] + phosphoenolpyruvate [mitochondrion] <-> citrate [mitochondrion] + phosphoenolpyruvate [cytoplasm]
   Genes: CTP1

5. coenzyme A transport
   coenzyme A [cytoplasm] -> coenzyme A [mitochondrion]
   Genes: LEU5
   Evidence: PMID 11158296

6. D-lactate transport
   (R)-lactate [cytoplasm] + H+ [cytoplasm] -> (R)-lactate [mitochondrion] + H+ [mitochondrion]
   Evidence: PMID 14871487

7. D-lactate/pyruvate antiport
   (R)-lactate [cytoplasm] + pyruvate [mitochondrion] <-> (R)-lactate [mitochondrion] + pyruvate [cytoplasm]
   Evidence: PMID 14871487

8. pyruvate transport
   H+ [cytoplasm] + pyruvate [cytoplasm] -> H+ [mitochondrion] + pyruvate [mitochondrion]
   Genes: (MPC1 and MPC3) or (MPC1 and MPC2)
   Evidence: PMID 22628558

9. GTP/GDP translocase
   GDP [mitochondrion] + GTP [cytoplasm] + H+ [cytoplasm] -> GDP [cytoplasm] + GTP [mitochondrion] + H+ [mitochondrion]
   Genes: GGC1
   Evidence: PMID 14998997

10. iron (II) transport
   iron(2+) [cytoplasm] -> iron(2+) [mitochondrion]
   Genes: MRS3 or MRS4
   Evidence: PMID 9660806

11. isopentenyl diphosphate transport
   isopentenyl diphosphate [cytoplasm] <-> isopentenyl diphosphate [mitochondrion]
   Evidence: PMID 11583838

12. L-glutamate transport
   L-glutamate [cytoplasm] -> L-glutamate [mitochondrion]
   Genes: AGC1
   Evidence: PMID 14622413

13. ornithine transport
   H+ [cytoplasm] + ornithine [mitochondrion] -> H+ [mitochondrion] + ornithine [cytoplasm]
   Genes: ORT1
   Evidence: PMID 10428783

14. pentaprenyl diphosphate transport
   pentaprenyl diphosphate [cytoplasm] <-> pentaprenyl diphosphate [mitochondrion]
   Evidence: PMID 11583838

15. phosphate transport
   H+ [cytoplasm] + phosphate [cytoplasm] -> H+ [mitochondrion] + phosphate [mitochondrion]
   Genes: PIC2 or MIR1

16. succinate-fumarate transport
   fumarate [mitochondrion] + succinate [cytoplasm] -> fumarate [cytoplasm] + succinate [mitochondrion]
   Genes: SFC1
   Evidence: PMID 9395087

17. 2-dehydro-3-deoxy-D-arabino-heptonate7-phohsphate transport
   7-phospho-2-dehydro-3-deoxy-D-arabino-heptonic acid [cytoplasm] <-> 7-phospho-2-dehydro-3-deoxy-D-arabino-heptonic acid [mitochondrion]

18. 2-dehydropantoate transport
   2-dehydropantoate [cytoplasm] <-> 2-dehydropantoate [mitochondrion]

19. 2-isopropylmalate transport
   2-isopropylmalate [cytoplasm] <-> 2-isopropylmalate [mitochondrion]
   Genes: OAC1

20. 2-methyl-1-butanol transport
   2-methylbutanol [cytoplasm] <-> 2-methylbutanol [mitochondrion]

21. 2-methylbutanal transport
   2-methylbutanal [cytoplasm] <-> 2-methylbutanal [mitochondrion]

22. 2-methylpropanal transport
   isobutyraldehyde [cytoplasm] <-> isobutyraldehyde [mitochondrion]

23. 2-oxobutanoate transporter
   2-oxobutanoate [cytoplasm] <-> 2-oxobutanoate [mitochondrion]
   Genes: AQR1 or JEN1

24. 2-phenylethanol transport
   2-phenylethanol [mitochondrion] <-> 2-phenylethanol [cytoplasm]

25. 3-carboxy-4-methyl-2-oxopentanoate transport
   (2S)-2-isopropyl-3-oxosuccinate [cytoplasm] <-> (2S)-2-isopropyl-3-oxosuccinate [mitochondrion]

26. 3-methyl-2-oxopentanoate transport
   (S)-3-methyl-2-oxopentanoate [cytoplasm] <-> (S)-3-methyl-2-oxopentanoate [mitochondrion]

27. 3-methylbutanal transport
   3-methylbutanal [cytoplasm] <-> 3-methylbutanal [mitochondrion]
   Note: MetaNetX ID curated (PR #220)

28. 3-octaprenyl-4-hydroxybenzoate transport
   3-hexaprenyl-4-hydroxybenzoic acid [cytoplasm] <-> 3-hexaprenyl-4-hydroxybenzoic acid [mitochondrion]

29. 4-aminobenzoate transport
   4-aminobenzoate [cytoplasm] <-> 4-aminobenzoate [mitochondrion]

30. 4-aminobutanal transport
   4-aminobutanal [cytoplasm] <-> 4-aminobutanal [mitochondrion]

31. 4-aminobutyrate transport
   gamma-aminobutyrate [cytoplasm] <-> gamma-aminobutyrate [mitochondrion]

32. 4-hydroxy-2-oxoglutarate transport
   4-hydroxy-2-oxoglutarate [cytoplasm] <-> 4-hydroxy-2-oxoglutarate [mitochondrion]

33. 4-hydroxybenzoate transport
   4-hydroxybenzoate [cytoplasm] <-> 4-hydroxybenzoate [mitochondrion]

34. 5-aminolevulinate transport
   5-aminolevulinate [cytoplasm] <-> 5-aminolevulinate [mitochondrion]

35. acetaldehyde transport
   acetaldehyde [mitochondrion] <-> acetaldehyde [cytoplasm]

36. adenine transport
   adenine [cytoplasm] <-> adenine [mitochondrion]

37. adenosine 3',5'-bisphosphate transport
   adenosine 3',5'-bismonophosphate [cytoplasm] <-> adenosine 3',5'-bismonophosphate [mitochondrion]
   Genes: MRX21

38. CO2 transport
   carbon dioxide [cytoplasm] <-> carbon dioxide [mitochondrion]

39. D-erythrose 4-phosphate transport
   D-erythrose 4-phosphate [cytoplasm] <-> D-erythrose 4-phosphate [mitochondrion]

40. dhnpt transport
   7,8-dihydroneopterin [cytoplasm] <-> 7,8-dihydroneopterin [mitochondrion]

41. dihydrofolate transport
   dihydrofolic acid [cytoplasm] <-> dihydrofolic acid [mitochondrion]

42. dihydropteroate transport
   7,8-dihydropteroate [cytoplasm] <-> 7,8-dihydropteroate [mitochondrion]
   Note: MetaNetX ID curated (PR #220)

43. dihydroxyacetone phosphate transport
   dihydroxyacetone phosphate [mitochondrion] <-> dihydroxyacetone phosphate [cytoplasm]
   Evidence: PMID 22672422

44. ethanol transport, mitochondrial
   ethanol [cytoplasm] <-> ethanol [mitochondrion]

45. farnesyl diphosphate transport
   farnesyl diphosphate [cytoplasm] <-> farnesyl diphosphate [mitochondrion]

46. formate transport
   formate [mitochondrion] -> formate [cytoplasm]

47. glycerol-3-phosphate shuttle
   glycerol 3-phosphate [cytoplasm] <-> glycerol 3-phosphate [mitochondrion]
   Evidence: PMID 22672422

48. glycine transport
   L-glycine [cytoplasm] <-> L-glycine [mitochondrion]
   Genes: YMC1

49. glycoaldehyde transport
   glycolaldehyde [cytoplasm] <-> glycolaldehyde [mitochondrion]

50. guanine transport
   guanine [cytoplasm] <-> guanine [mitochondrion]

51. guanosine transport
   guanosine [cytoplasm] -> guanosine [mitochondrion]

52. hydroxymethylglutaryl-CoA transport
   3-hydroxy-3-methylglutaryl-CoA [cytoplasm] <-> 3-hydroxy-3-methylglutaryl-CoA [mitochondrion]

53. indole-3-acetaldehyde transport
   indol-3-ylacetaldehyde [cytoplasm] <-> indol-3-ylacetaldehyde [mitochondrion]

54. indole-3-acetate transport
   indole-3-acetate [cytoplasm] <-> indole-3-acetate [mitochondrion]

55. isoamyl alcohol transport
   isoamylol [cytoplasm] <-> isoamylol [mitochondrion]

56. isobutyl alcohol transport
   isobutanol [cytoplasm] <-> isobutanol [mitochondrion]

57. L-alanine transport
   L-alanine [mitochondrion] -> L-alanine [cytoplasm]

58. L-carnitine transport
   (R)-carnitine [mitochondrion] -> (R)-carnitine [cytoplasm]
   Genes: CRC1

59. L-erythro-4-hydroxyglutamate transport
   erythro-4-hydroxy-L-glutamic acid [cytoplasm] <-> erythro-4-hydroxy-L-glutamic acid [mitochondrion]

60. L-isoleucine transport
   L-isoleucine [mitochondrion] -> L-isoleucine [cytoplasm]

61. L-proline transport
   L-proline [cytoplasm] <-> L-proline [mitochondrion]

62. NH3 transport
   ammonium [cytoplasm] <-> ammonium [mitochondrion]

63. O-acetylcarnintine transport into mitochondria
   O-acetylcarnitine [cytoplasm] -> O-acetylcarnitine [mitochondrion]
   Genes: CRC1

64. O2 transport
   oxygen [cytoplasm] <-> oxygen [mitochondrion]

65. panthetheine 4'-phosphate transport
   pantetheine 4'-phosphate [cytoplasm] <-> pantetheine 4'-phosphate [mitochondrion]

66. phenylacetaldehyde transport
   phenylacetaldehyde [cytoplasm] <-> phenylacetaldehyde [mitochondrion]

67. phenylalanine transport
   L-phenylalanine [cytoplasm] -> L-phenylalanine [mitochondrion]

68. protoporphyrinogen IX transport
   protoporphyrinogen [cytoplasm] <-> protoporphyrinogen [mitochondrion]

69. PRPP transport
   PRPP [cytoplasm] <-> PRPP [mitochondrion]

70. pyrophosphate transport
   diphosphate [cytoplasm] <-> diphosphate [mitochondrion]

71. quinolinate transport
   quinolinate [cytoplasm] <-> quinolinate [mitochondrion]

72. riboflavin transport
   riboflavin [cytoplasm] -> riboflavin [mitochondrion]

73. S-adenosyl-L-homocysteine transport
   S-adenosyl-L-homocysteine [cytoplasm] <-> S-adenosyl-L-homocysteine [mitochondrion]

74. serine transport
   L-serine [cytoplasm] <-> L-serine [mitochondrion]
   Genes: GNP1

75. tryptophan transport
   L-tryptophan [cytoplasm] -> L-tryptophan [mitochondrion]

76. tryptophol transport
   tryptophol [cytoplasm] <-> tryptophol [mitochondrion]

77. tyrosine transport
   L-tyrosine [cytoplasm] -> L-tyrosine [mitochondrion]

78. valine transport
   L-valine [cytoplasm] <-> L-valine [mitochondrion]

79. water diffusion
   H2O [cytoplasm] <-> H2O [mitochondrion]

80. proton leak
   H+ [cytoplasm] -> H+ [mitochondrion]
   Evidence: PMID 22672422

81. heme a transport
   heme a [mitochondrion] <-> heme a [cytoplasm]

82. N-acetyl-L-glutamate transport
   N-acetyl-L-glutamate [cytoplasm] <-> N-acetyl-L-glutamate [mitochondrion]
   Note: added after the Biolog update (PR #149); N-acetyl-L-glutamate_N Source

83. nicotinate transport
   H+ [cytoplasm] + nicotinate [cytoplasm] <-> H+ [mitochondrion] + nicotinate [mitochondrion]
   Note: added after Gapfilling (PR #185); seed:rxn12806; unknown transporter

84. propionyl-CoA transport
   ATP [cytoplasm] + H2O [cytoplasm] + propionyl-CoA [cytoplasm] -> ADP [mitochondrion] + H+ [mitochondrion] + phosphate [mitochondrion] + propionyl-CoA [mitochondrion]
   Note: added after Gapfilling (PR #185); unknown transporter

85. oleate transport
   oleate [cytoplasm] <-> oleate [mitochondrion]
   Note: added after Gapfilling (PR #185); rhea:33655; unknown transporter

86. L-glutamine transport
   L-glutamine [cytoplasm] <-> L-glutamine [mitochondrion]
   Note: added after Gapfilling (PR #185); seed:rxn08625; unknown transporter

87. O-acetyl-L-serine transport
   O-acetyl-L-serine [cytoplasm] <-> O-acetyl-L-serine [mitochondrion]
   Note: added after Gapfilling (PR #185); rhea:29659;unknown transporter

88. hydrogen sulfide transport
   hydrogen sulfide [cytoplasm] <-> hydrogen sulfide [mitochondrion]
   Note: added after Gapfilling (PR #185); seed:rxn08689; unknown transporter

89. L-cysteinylglycine transport
   H+ [cytoplasm] + L-cysteinylglycine [cytoplasm] <-> H+ [mitochondrion] + L-cysteinylglycine [mitochondrion]
   Note: added after Gapfilling (PR #185); seed:rxn05529; unknown transporter

90. thiosulfate transport
   thiosulfate [cytoplasm] <-> thiosulfate [mitochondrion]
   Note: added after Gapfilling (PR #185); rhea:32807; unknown transporter

91. sulphite transport
   sulphite [cytoplasm] <-> sulphite [mitochondrion]
   Note: added after Gapfilling (PR #185); seed:rxn09260; unknown transporter

92. ethyl hexanoate transport, mitochondrial
   ethyl hexanoate [mitochondrion] <-> ethyl hexanoate [cytoplasm]
   Note: added for FA ester pathways (PR #190)

93. ethyl octanoate transport, mitochondrial
   ethyl octanoate [mitochondrion] <-> ethyl octanoate [cytoplasm]
   Note: added for FA ester pathways (PR #190)

94. ethyl butanoate transport, mitochondrial
   ethyl butanoate [mitochondrion] <-> ethyl butanoate [cytoplasm]
   Note: added for FA ester pathways (PR #190)

95. hexyl acetate transport, mitochondrial
   hexyl acetate [mitochondrion] -> hexyl acetate [cytoplasm]
   Note: added for FA ester pathways (PR #190)

96. ethyl decanoate transport, mitochondrial
   ethyl decanoate [mitochondrion] -> ethyl decanoate [cytoplasm]
   Note: added for FA ester pathways (PR #190)

97. ethyl acetate transport, mitochondrial
   ethyl acetate [mitochondrion] -> ethyl acetate [cytoplasm]
   Note: added for FA ester pathways (PR #190)

98. 1-propyl alcohol transport, mitochondrial
   propanol [mitochondrion] <-> propanol [cytoplasm]
   Note: added for FA ester pathways (PR #190)

99. methionol transport, mitochondrial
   methionol [mitochondrion] <-> methionol [cytoplasm]
   Note: added for FA ester pathways (PR #190)

100. tyrosol transport, mitochondrial
   tyrosol [mitochondrion] <-> tyrosol [cytoplasm]
   Note: added for FA ester pathways (PR #190)

101. ethyl propionate transport, mitochondrial
   ethyl propionate [mitochondrion] <-> ethyl propionate [cytoplasm]
   Note: added for FA ester pathways (PR #190)

102. polyphosphate transport, c-m
   H+ [cytoplasm] + polyphosphate [cytoplasm] <-> H+ [mitochondrion] + polyphosphate [mitochondrion]
   Note: Volatile esters and polyphosphate curation (PR #337)

103. 2-oxoadipate and 2-oxoglutarate transport
   2-oxoadipic acid [mitochondrion] + 2-oxoglutarate [cytoplasm] <-> 2-oxoadipic acid [cytoplasm] + 2-oxoglutarate [mitochondrion]
   Genes: ODC2 or ODC1
   Evidence: PMID 16844075, 11013234

104. oxoglutarate/malate exchange
   (S)-malate [cytoplasm] + 2-oxoglutarate [mitochondrion] -> (S)-malate [mitochondrion] + 2-oxoglutarate [cytoplasm]
   Genes: ODC2 or ODC1
   Evidence: PMID 16844075